A KEGG organism pathway
Organism: Sulfolobus acidocaldarius N8 (Prokaryotes > Archaea > Thermoproteota > Sulfolobus)
Derived from the reference map by orthology, which does not show that the pathway is active here.
Only part of this genome's gene assignments is listed here.

## Reactions
  UDP-glucose => UDP-6-sulfoquinovose. UDP-glucose + Sulfite <=> UDP-6-sulfoquinovose + H2O (R05775, EC 3.13.1.1). Catalysed by UDP-sulfoquinovose synthase: SacN8_02080.
  Glycerol => sn-Glycerol 3-phosphate. ATP + Glycerol <=> ADP + sn-Glycerol 3-phosphate (R00847, EC 2.7.1.30). Catalysed by glycerol kinase: SacN8_05435.
  D-Glyceraldehyde <=> D-Glycerate. D-Glyceraldehyde + NAD+ + H2O <=> D-Glycerate + NADH + H+ (R01752, EC 1.2.1.3). Catalysed by aldehyde dehydrogenase (NAD+): SacN8_09080.
  D-Glycerate => 2-Phospho-D-glycerate. D-Glycerate + ATP <=> 2-Phospho-D-glycerate + ADP (R08572, EC 2.7.1.165). Catalysed by glycerate 2-kinase: SacN8_00535.

Name of this pathway: Glycerolipid metabolism - Sulfolobus acidocaldarius N8
KEGG pathway sacn00561
Class: Metabolism > Lipid metabolism
